ecModel_batch of yeastGEM (broke-why/cell_factory_design_tutorials): Transport (part 26 of 33)
Organism: an organism or community that the file does not name
4745 reactions and 582 genes.
The model file names no subsystems; reactions are grouped by the subsystem or pathway that their identifiers have in BiGG, VMH, KEGG or MetaCyc, so a group may be only a fragment of its pathway.

- glutathione [mitochondrion] + RX [mitochondrion] + 2.5184e-05 prot_Q12390 [cytoplasm] => HX [mitochondrion] + R-S-glutathione [mitochondrion]. Glutathione S-transferase 1 (EC 2.5.1.18) (GST-I) (No1), encoded by GTT2.
- HX [mitochondrion] + R-S-glutathione [mitochondrion] + 7.2755e-06 prot_Q12390 [cytoplasm] => glutathione [mitochondrion] + RX [mitochondrion]. Glutathione S-transferase 1 (EC 2.5.1.18) (GST-I) (reversible) (No1), encoded by GTT2.
- 3.0899e-07 prot_P09624 [cytoplasm] + 3.0899e-07 prot_P39726 [cytoplasm] + 3.0899e-07 prot_P48015 [cytoplasm] + 3.0899e-07 prot_P49095 [cytoplasm] + pmet_r_0505 [mitochondrion] => H+ [mitochondrion] + lipoamide [mitochondrion] + NADH [mitochondrion]. glycine-cleavage complex (lipoamide) (No1), encoded by GCV3 and GCV1 and LPD1 and GCV2.
- 9.992e-06 prot_P09624 [cytoplasm] + pmet_r_0505 [mitochondrion] + 9.992e-06 prot_P19262 [cytoplasm] + 9.992e-06 prot_P20967 [cytoplasm] => H+ [mitochondrion] + lipoamide [mitochondrion] + NADH [mitochondrion]. glycine-cleavage complex (lipoamide) (No2), encoded by KGD2 and LPD1 and KGD1.
- pmet_r_0523 [endoplasmic reticulum] + 2.8144e-07 prot_Q06636 [cytoplasm] => 6-[6-(2-aminoethylphosphoryl)-alpha-mannosyl-(1->6)-2-(2-aminoethylphosphoryl)-alpha-mannosyl-(1->6)-alpha-2-(2-aminoethylphosphoryl)mannosyl-(1->4)-alpha-glucosaminyl]-O-acyl-1-phosphatidyl-1D-myo-inositol [endoplasmic reticulum] + diglyceride backbone [endoplasmic reticulum]. GPI-anchor assembly, step 9 (No1), encoded by GPI11.
- pmet_r_0523 [endoplasmic reticulum] + 2.8144e-07 prot_Q07830 [cytoplasm] => 6-[6-(2-aminoethylphosphoryl)-alpha-mannosyl-(1->6)-2-(2-aminoethylphosphoryl)-alpha-mannosyl-(1->6)-alpha-2-(2-aminoethylphosphoryl)mannosyl-(1->4)-alpha-glucosaminyl]-O-acyl-1-phosphatidyl-1D-myo-inositol [endoplasmic reticulum] + diglyceride backbone [endoplasmic reticulum]. GPI-anchor assembly, step 9 (No2), encoded by GPI13.
- pmet_r_0530 [mitochondrion] + 1.0851e-05 prot_P40086 [cytoplasm] => H2O [mitochondrion] + heme a [mitochondrion] + NAD [mitochondrion]. heme O monooxygenase (No1), encoded by COX15.
- heme a [mitochondrion] => heme a [cytoplasm]. heme a transport, no gene assigned.
- heme a [cytoplasm] => heme a [mitochondrion]. heme a transport (reversible), no gene assigned.
- 1.0851e-05 prot_Q12184 [cytoplasm] + 1.0851e-05 prot_P48360 [cytoplasm] + pmet_r_0530 [mitochondrion] => H2O [mitochondrion] + heme a [mitochondrion] + NAD [mitochondrion]. heme O monooxygenase (No2), encoded by ARH1 and YAH1.
- pmet_r_0542 [mitochondrion] + 0.00037037 prot_P39533 [cytoplasm] => homoisocitrate [mitochondrion]. homoacontinate hydratase (No1), encoded by ACO2.
- homoisocitrate [mitochondrion] + NAD [mitochondrion] + 1.634e-05 prot_P40495 [cytoplasm] => 2-oxoadipic acid [mitochondrion] + carbon dioxide [mitochondrion] + H+ [mitochondrion] + NADH [mitochondrion]. homoisocitrate dehydrogenase (No1), encoded by LYS12.
- 0.00011111 prot_P49367 [cytoplasm] + pmet_r_0542 [mitochondrion] => homoisocitrate [mitochondrion]. homoacontinate hydratase (No2), encoded by LYS4.
- 2.9026e-07 prot_P22803 [cytoplasm] + pmet_r_0552 [peroxisome] + 2.9026e-07 prot_P38013 [cytoplasm] => 2 H2O [peroxisome] + TRX1 disulphide [peroxisome]. hydrogen peroxide reductase (thioredoxin) (No1), encoded by TRX2 and AHP1.
- TRX1 disulphide [peroxisome] => TRX1 disulphide [cytoplasm]. oxidized thioredoxin transport (reversible), no gene assigned.
- TRX1 disulphide [cytoplasm] => TRX1 disulphide [peroxisome]. oxidized thioredoxin transport, no gene assigned.
- TRX1 disulphide [cytoplasm] => TRX1 disulphide [nucleus]. TRX1 disulphide transport, no gene assigned.
- TRX1 disulphide [nucleus] => TRX1 disulphide [cytoplasm]. TRX1 disulphide transport (reversible), no gene assigned.
- 2.9026e-07 prot_P22217 [cytoplasm] + pmet_r_0552 [peroxisome] + 2.9026e-07 prot_P38013 [cytoplasm] => 2 H2O [peroxisome] + TRX1 disulphide [peroxisome]. hydrogen peroxide reductase (thioredoxin) (No2), encoded by TRX1 and AHP1.
- (R)-S-lactoylglutathione [mitochondrion] + H2O [mitochondrion] + 2.8374e-07 prot_Q12320 [cytoplasm] => (R)-lactate [mitochondrion] + glutathione [mitochondrion] + H+ [mitochondrion]. hydroxyacylglutathione hydrolase (No1), encoded by GLO4.
- diphosphate [mitochondrion] + H2O [mitochondrion] + 1.0684e-06 prot_P28239 [cytoplasm] => H+ [mitochondrion] + 2 phosphate [mitochondrion]. inorganic diphosphatase (No1), encoded by PPA2.
- H2O [mitochondrion] + inositol-P-ceramide A (C24) [mitochondrion] + 1.3228e-05 prot_P40015 [cytoplasm] => 1D-myo-inositol 3-phosphate [mitochondrion] + ceramide-1 (C24) [mitochondrion]. IPS phospholipase C (No1), encoded by ISC1.
- H2O [mitochondrion] + inositol-P-ceramide A (C26) [mitochondrion] + 1.3228e-05 prot_P40015 [cytoplasm] => 1D-myo-inositol 3-phosphate [mitochondrion] + ceramide-1 (C26) [mitochondrion]. IPS phospholipase C (No1), encoded by ISC1.
- H2O [mitochondrion] + inositol-P-ceramide B' (C24) [mitochondrion] + 1.3228e-05 prot_P40015 [cytoplasm] => 1D-myo-inositol 3-phosphate [mitochondrion] + ceramide-2' (C24) [mitochondrion]. IPS phospholipase C (No1), encoded by ISC1.
- H2O [mitochondrion] + inositol-P-ceramide B' (C26) [mitochondrion] + 1.3228e-05 prot_P40015 [cytoplasm] => 1D-myo-inositol 3-phosphate [mitochondrion] + ceramide-2' (C26) [mitochondrion]. IPS phospholipase C (No1), encoded by ISC1.
- H2O [mitochondrion] + inositol-P-ceramide B (C24) [mitochondrion] + 1.3228e-05 prot_P40015 [cytoplasm] => 1D-myo-inositol 3-phosphate [mitochondrion] + ceramide-2 (C24) [mitochondrion]. IPS phospholipase C (No1), encoded by ISC1.
- H2O [mitochondrion] + inositol-P-ceramide B (C26) [mitochondrion] + 1.3228e-05 prot_P40015 [cytoplasm] => 1D-myo-inositol 3-phosphate [mitochondrion] + ceramide-2 (C26) [mitochondrion]. IPS phospholipase C (No1), encoded by ISC1.
- H2O [mitochondrion] + inositol-P-ceramide C (C24) [mitochondrion] + 1.3228e-05 prot_P40015 [cytoplasm] => 1D-myo-inositol 3-phosphate [mitochondrion] + ceramide-3 (C24) [mitochondrion]. IPS phospholipase C (No1), encoded by ISC1.
- H2O [mitochondrion] + inositol-P-ceramide C (C26) [mitochondrion] + 1.3228e-05 prot_P40015 [cytoplasm] => 1D-myo-inositol 3-phosphate [mitochondrion] + ceramide-3 (C26) [mitochondrion]. IPS phospholipase C (No1), encoded by ISC1.
- H2O [mitochondrion] + inositol-P-ceramide D (C24) [mitochondrion] + 1.3228e-05 prot_P40015 [cytoplasm] => 1D-myo-inositol 3-phosphate [mitochondrion] + ceramide-4 (C24) [mitochondrion]. IPS phospholipase C (No1), encoded by ISC1.
- H2O [mitochondrion] + inositol-P-ceramide D (C26) [mitochondrion] + 1.3228e-05 prot_P40015 [cytoplasm] => 1D-myo-inositol 3-phosphate [mitochondrion] + ceramide-4 (C26) [mitochondrion]. IPS phospholipase C (No1), encoded by ISC1.
- H2O [mitochondrion] + mannosylinositol phosphorylceramide A (C24) [mitochondrion] + 1.3228e-05 prot_P40015 [cytoplasm] => ceramide-1 (C24) [mitochondrion] + mannose-1D-myo-inositol 1-phosphate [mitochondrion]. IPS phospholipase C (No1), encoded by ISC1.
- H2O [mitochondrion] + mannosylinositol phosphorylceramide A (C26) [mitochondrion] + 1.3228e-05 prot_P40015 [cytoplasm] => ceramide-1 (C26) [mitochondrion] + mannose-1D-myo-inositol 1-phosphate [mitochondrion]. IPS phospholipase C (No1), encoded by ISC1.
- H2O [mitochondrion] + mannosylinositol phosphorylceramide B' (C24) [mitochondrion] + 1.3228e-05 prot_P40015 [cytoplasm] => ceramide-2' (C24) [mitochondrion] + mannose-1D-myo-inositol 1-phosphate [mitochondrion]. IPS phospholipase C (No1), encoded by ISC1.
- H2O [mitochondrion] + mannosylinositol phosphorylceramide B' (C26) [mitochondrion] + 1.3228e-05 prot_P40015 [cytoplasm] => ceramide-2' (C26) [mitochondrion] + mannose-1D-myo-inositol 1-phosphate [mitochondrion]. IPS phospholipase C (No1), encoded by ISC1.
- H2O [mitochondrion] + mannosylinositol phosphorylceramide B (C24) [mitochondrion] + 1.3228e-05 prot_P40015 [cytoplasm] => ceramide-2 (C24) [mitochondrion] + mannose-1D-myo-inositol 1-phosphate [mitochondrion]. IPS phospholipase C (No1), encoded by ISC1.
- H2O [mitochondrion] + mannosylinositol phosphorylceramide B (C26) [mitochondrion] + 1.3228e-05 prot_P40015 [cytoplasm] => ceramide-2 (C26) [mitochondrion] + mannose-1D-myo-inositol 1-phosphate [mitochondrion]. IPS phospholipase C (No1), encoded by ISC1.
- H2O [mitochondrion] + mannosylinositol phosphorylceramide C (C24) [mitochondrion] + 1.3228e-05 prot_P40015 [cytoplasm] => ceramide-3 (C24) [mitochondrion] + mannose-1D-myo-inositol 1-phosphate [mitochondrion]. IPS phospholipase C (No1), encoded by ISC1.
- H2O [mitochondrion] + mannosylinositol phosphorylceramide C (C26) [mitochondrion] + 1.3228e-05 prot_P40015 [cytoplasm] => ceramide-3 (C26) [mitochondrion] + mannose-1D-myo-inositol 1-phosphate [mitochondrion]. IPS phospholipase C (No1), encoded by ISC1.
- H2O [mitochondrion] + mannosylinositol phosphorylceramide D (C24) [mitochondrion] + 1.3228e-05 prot_P40015 [cytoplasm] => ceramide-4 (C24) [mitochondrion] + mannose-1D-myo-inositol 1-phosphate [mitochondrion]. IPS phospholipase C (No1), encoded by ISC1.
- H2O [mitochondrion] + mannosylinositol phosphorylceramide D (C26) [mitochondrion] + 1.3228e-05 prot_P40015 [cytoplasm] => ceramide-4 (C26) [mitochondrion] + mannose-1D-myo-inositol 1-phosphate [mitochondrion]. IPS phospholipase C (No1), encoded by ISC1.
- H2O [mitochondrion] + inositol phosphomannosylinositol phosphoceramide A (C24) [mitochondrion] + 1.3228e-05 prot_P40015 [cytoplasm] => ceramide-1 (C24) [mitochondrion] + mannose-(1D-myo-inositol 1-phosphate)2 [mitochondrion]. IPS phospholipase C (No1), encoded by ISC1.
- H2O [mitochondrion] + inositol phosphomannosylinositol phosphoceramide A (C26) [mitochondrion] + 1.3228e-05 prot_P40015 [cytoplasm] => ceramide-1 (C26) [mitochondrion] + mannose-(1D-myo-inositol 1-phosphate)2 [mitochondrion]. IPS phospholipase C (No1), encoded by ISC1.
- H2O [mitochondrion] + inositol phosphomannosylinositol phosphoceramide B' (C24) [mitochondrion] + 1.3228e-05 prot_P40015 [cytoplasm] => ceramide-2' (C24) [mitochondrion] + mannose-(1D-myo-inositol 1-phosphate)2 [mitochondrion]. IPS phospholipase C (No1), encoded by ISC1.
- H2O [mitochondrion] + inositol phosphomannosylinositol phosphoceramide B' (C26) [mitochondrion] + 1.3228e-05 prot_P40015 [cytoplasm] => ceramide-2' (C26) [mitochondrion] + mannose-(1D-myo-inositol 1-phosphate)2 [mitochondrion]. IPS phospholipase C (No1), encoded by ISC1.
- H2O [mitochondrion] + inositol phosphomannosylinositol phosphoceramide B (C24) [mitochondrion] + 1.3228e-05 prot_P40015 [cytoplasm] => ceramide-2 (C24) [mitochondrion] + mannose-(1D-myo-inositol 1-phosphate)2 [mitochondrion]. IPS phospholipase C (No1), encoded by ISC1.
- H2O [mitochondrion] + inositol phosphomannosylinositol phosphoceramide B (C26) [mitochondrion] + 1.3228e-05 prot_P40015 [cytoplasm] => ceramide-2 (C26) [mitochondrion] + mannose-(1D-myo-inositol 1-phosphate)2 [mitochondrion]. IPS phospholipase C (No1), encoded by ISC1.
- H2O [mitochondrion] + inositol phosphomannosylinositol phosphoceramide C (C24) [mitochondrion] + 1.3228e-05 prot_P40015 [cytoplasm] => ceramide-3 (C24) [mitochondrion] + mannose-(1D-myo-inositol 1-phosphate)2 [mitochondrion]. IPS phospholipase C (No1), encoded by ISC1.
- H2O [mitochondrion] + inositol phosphomannosylinositol phosphoceramide C (C26) [mitochondrion] + 1.3228e-05 prot_P40015 [cytoplasm] => ceramide-3 (C26) [mitochondrion] + mannose-(1D-myo-inositol 1-phosphate)2 [mitochondrion]. IPS phospholipase C (No1), encoded by ISC1.
- H2O [mitochondrion] + inositol phosphomannosylinositol phosphoceramide D (C24) [mitochondrion] + 1.3228e-05 prot_P40015 [cytoplasm] => ceramide-4 (C24) [mitochondrion] + mannose-(1D-myo-inositol 1-phosphate)2 [mitochondrion]. IPS phospholipase C (No1), encoded by ISC1.
- H2O [mitochondrion] + inositol phosphomannosylinositol phosphoceramide D (C26) [mitochondrion] + 1.3228e-05 prot_P40015 [cytoplasm] => ceramide-4 (C26) [mitochondrion] + mannose-(1D-myo-inositol 1-phosphate)2 [mitochondrion]. IPS phospholipase C (No1), encoded by ISC1.
- pmet_r_0680 [extracellular] + 8.7078e-05 prot_P0CZ17 [cytoplasm] => ammonium [extracellular] + L-aspartate [extracellular]. L-asparaginase (No1), encoded by ASP3-1.
- pmet_r_0680 [extracellular] + 8.7078e-05 prot_P0CX77 [cytoplasm] => ammonium [extracellular] + L-aspartate [extracellular]. L-asparaginase (No2), encoded by ASP3-2.
- pmet_r_0680 [extracellular] + 8.7078e-05 prot_P0CX78 [cytoplasm] => ammonium [extracellular] + L-aspartate [extracellular]. L-asparaginase (No3), encoded by ASP3-3.
- pmet_r_0680 [extracellular] + 8.7078e-05 prot_P0CX79 [cytoplasm] => ammonium [extracellular] + L-aspartate [extracellular]. L-asparaginase (No4), encoded by ASP3-4.
- pmet_r_0747 [Golgi] + 0.0029869 prot_P35206 [cytoplasm] + 0.0029869 prot_P38287 [cytoplasm] => GDP [Golgi] + mannosylinositol phosphorylceramide A (C24) [Golgi]. MIPC synthase (No1), encoded by CSG2 and CSH1.
- mannosylinositol phosphorylceramide A (C24) [Golgi] => 1.05641 mannosylinositol phosphorylceramide backbone [Golgi] + 0.284483 C18:0 chain [cytoplasm] + 0.368644 C24:0 chain [cytoplasm]. mannosylinositol phosphorylceramide A (C24) [Golgi] SLIME rxn, no gene assigned.
- mannosylinositol phosphorylceramide backbone [Golgi] => mannosylinositol phosphorylceramide backbone [cytoplasm]. mannosylinositol phosphorylceramide transport, no gene assigned.
- mannosylinositol phosphorylceramide A (C24) [Golgi] => mannosylinositol phosphorylceramide A (C24) [endoplasmic reticulum]. MIPC transport, no gene assigned.
- mannosylinositol phosphorylceramide A (C24) [endoplasmic reticulum] => mannosylinositol phosphorylceramide A (C24) [Golgi]. MIPC transport (reversible), no gene assigned.
- H2O [endoplasmic reticulum] + mannosylinositol phosphorylceramide A (C24) [endoplasmic reticulum] + 1.3228e-05 prot_P40015 [cytoplasm] => ceramide-1 (C24) [endoplasmic reticulum] + mannose-1D-myo-inositol 1-phosphate [endoplasmic reticulum]. IPS phospholipase C (No1), encoded by ISC1.
- pmet_r_0747 [Golgi] + 3.9179e-06 prot_P35206 [cytoplasm] + 3.9179e-06 prot_P33300 [cytoplasm] => GDP [Golgi] + mannosylinositol phosphorylceramide A (C24) [Golgi]. MIPC synthase (No2), encoded by CSG2 and SUR1.
- 0.0029869 prot_P35206 [cytoplasm] + 0.0029869 prot_P38287 [cytoplasm] + pmet_r_0748 [Golgi] => GDP [Golgi] + mannosylinositol phosphorylceramide A (C26) [Golgi]. MIPC synthase (No1), encoded by CSG2 and CSH1.
- mannosylinositol phosphorylceramide A (C26) [Golgi] => 1.08446 mannosylinositol phosphorylceramide backbone [Golgi] + 0.284483 C18:0 chain [cytoplasm] + 0.396698 C26:0 chain [cytoplasm]. mannosylinositol phosphorylceramide A (C26) [Golgi] SLIME rxn, no gene assigned.
- mannosylinositol phosphorylceramide A (C26) [Golgi] => mannosylinositol phosphorylceramide A (C26) [endoplasmic reticulum]. MIPC transport, no gene assigned.
- mannosylinositol phosphorylceramide A (C26) [endoplasmic reticulum] => mannosylinositol phosphorylceramide A (C26) [Golgi]. MIPC transport (reversible), no gene assigned.
- H2O [endoplasmic reticulum] + mannosylinositol phosphorylceramide A (C26) [endoplasmic reticulum] + 1.3228e-05 prot_P40015 [cytoplasm] => ceramide-1 (C26) [endoplasmic reticulum] + mannose-1D-myo-inositol 1-phosphate [endoplasmic reticulum]. IPS phospholipase C (No1), encoded by ISC1.
- 3.9179e-06 prot_P35206 [cytoplasm] + 3.9179e-06 prot_P33300 [cytoplasm] + pmet_r_0748 [Golgi] => GDP [Golgi] + mannosylinositol phosphorylceramide A (C26) [Golgi]. MIPC synthase (No2), encoded by CSG2 and SUR1.
- 0.0029869 prot_P35206 [cytoplasm] + 0.0029869 prot_P38287 [cytoplasm] + pmet_r_0749 [Golgi] => GDP [Golgi] + mannosylinositol phosphorylceramide B' (C24) [Golgi]. MIPC synthase (No1), encoded by CSG2 and CSH1.
- mannosylinositol phosphorylceramide B' (C24) [Golgi] => 1.07241 mannosylinositol phosphorylceramide backbone [Golgi] + 0.284483 C18:0 chain [cytoplasm] + 0.368644 C24:0 chain [cytoplasm]. mannosylinositol phosphorylceramide B' (C24) [Golgi] SLIME rxn, no gene assigned.
- mannosylinositol phosphorylceramide B' (C24) [Golgi] => mannosylinositol phosphorylceramide B' (C24) [endoplasmic reticulum]. MIPC transport, no gene assigned.
- mannosylinositol phosphorylceramide B' (C24) [endoplasmic reticulum] => mannosylinositol phosphorylceramide B' (C24) [Golgi]. MIPC transport (reversible), no gene assigned.
- H2O [endoplasmic reticulum] + mannosylinositol phosphorylceramide B' (C24) [endoplasmic reticulum] + 1.3228e-05 prot_P40015 [cytoplasm] => ceramide-2' (C24) [endoplasmic reticulum] + mannose-1D-myo-inositol 1-phosphate [endoplasmic reticulum]. IPS phospholipase C (No1), encoded by ISC1.
- 3.9179e-06 prot_P35206 [cytoplasm] + 3.9179e-06 prot_P33300 [cytoplasm] + pmet_r_0749 [Golgi] => GDP [Golgi] + mannosylinositol phosphorylceramide B' (C24) [Golgi]. MIPC synthase (No2), encoded by CSG2 and SUR1.
- 0.0029869 prot_P35206 [cytoplasm] + 0.0029869 prot_P38287 [cytoplasm] + pmet_r_0750 [Golgi] => GDP [Golgi] + mannosylinositol phosphorylceramide B' (C26) [Golgi]. MIPC synthase (No1), encoded by CSG2 and CSH1.
- mannosylinositol phosphorylceramide B' (C26) [Golgi] => 1.10046 mannosylinositol phosphorylceramide backbone [Golgi] + 0.284483 C18:0 chain [cytoplasm] + 0.396698 C26:0 chain [cytoplasm]. mannosylinositol phosphorylceramide B' (C26) [Golgi] SLIME rxn, no gene assigned.
- mannosylinositol phosphorylceramide B' (C26) [Golgi] => mannosylinositol phosphorylceramide B' (C26) [endoplasmic reticulum]. MIPC transport, no gene assigned.
- mannosylinositol phosphorylceramide B' (C26) [endoplasmic reticulum] => mannosylinositol phosphorylceramide B' (C26) [Golgi]. MIPC transport (reversible), no gene assigned.
- H2O [endoplasmic reticulum] + mannosylinositol phosphorylceramide B' (C26) [endoplasmic reticulum] + 1.3228e-05 prot_P40015 [cytoplasm] => ceramide-2' (C26) [endoplasmic reticulum] + mannose-1D-myo-inositol 1-phosphate [endoplasmic reticulum]. IPS phospholipase C (No1), encoded by ISC1.
- 3.9179e-06 prot_P35206 [cytoplasm] + 3.9179e-06 prot_P33300 [cytoplasm] + pmet_r_0750 [Golgi] => GDP [Golgi] + mannosylinositol phosphorylceramide B' (C26) [Golgi]. MIPC synthase (No2), encoded by CSG2 and SUR1.
- 0.0029869 prot_P35206 [cytoplasm] + 0.0029869 prot_P38287 [cytoplasm] + pmet_r_0751 [Golgi] => GDP [Golgi] + mannosylinositol phosphorylceramide B (C24) [Golgi]. MIPC synthase (No1), encoded by CSG2 and CSH1.
- mannosylinositol phosphorylceramide B (C24) [Golgi] => 1.07241 mannosylinositol phosphorylceramide backbone [Golgi] + 0.284483 C18:0 chain [cytoplasm] + 0.368644 C24:0 chain [cytoplasm]. mannosylinositol phosphorylceramide B (C24) [Golgi] SLIME rxn, no gene assigned.
- mannosylinositol phosphorylceramide B (C24) [Golgi] => mannosylinositol phosphorylceramide B (C24) [endoplasmic reticulum]. MIPC transport, no gene assigned.
- mannosylinositol phosphorylceramide B (C24) [endoplasmic reticulum] => mannosylinositol phosphorylceramide B (C24) [Golgi]. MIPC transport (reversible), no gene assigned.
- H2O [endoplasmic reticulum] + mannosylinositol phosphorylceramide B (C24) [endoplasmic reticulum] + 1.3228e-05 prot_P40015 [cytoplasm] => ceramide-2 (C24) [endoplasmic reticulum] + mannose-1D-myo-inositol 1-phosphate [endoplasmic reticulum]. IPS phospholipase C (No1), encoded by ISC1.
- 3.9179e-06 prot_P35206 [cytoplasm] + 3.9179e-06 prot_P33300 [cytoplasm] + pmet_r_0751 [Golgi] => GDP [Golgi] + mannosylinositol phosphorylceramide B (C24) [Golgi]. MIPC synthase (No2), encoded by CSG2 and SUR1.
- 0.0029869 prot_P35206 [cytoplasm] + 0.0029869 prot_P38287 [cytoplasm] + pmet_r_0752 [Golgi] => GDP [Golgi] + mannosylinositol phosphorylceramide B (C26) [Golgi]. MIPC synthase (No1), encoded by CSG2 and CSH1.
- mannosylinositol phosphorylceramide B (C26) [Golgi] => 1.10046 mannosylinositol phosphorylceramide backbone [Golgi] + 0.284483 C18:0 chain [cytoplasm] + 0.396698 C26:0 chain [cytoplasm]. mannosylinositol phosphorylceramide B (C26) [Golgi] SLIME rxn, no gene assigned.
- mannosylinositol phosphorylceramide B (C26) [Golgi] => mannosylinositol phosphorylceramide B (C26) [endoplasmic reticulum]. MIPC transport, no gene assigned.
- mannosylinositol phosphorylceramide B (C26) [endoplasmic reticulum] => mannosylinositol phosphorylceramide B (C26) [Golgi]. MIPC transport (reversible), no gene assigned.
- H2O [endoplasmic reticulum] + mannosylinositol phosphorylceramide B (C26) [endoplasmic reticulum] + 1.3228e-05 prot_P40015 [cytoplasm] => ceramide-2 (C26) [endoplasmic reticulum] + mannose-1D-myo-inositol 1-phosphate [endoplasmic reticulum]. IPS phospholipase C (No1), encoded by ISC1.
- 3.9179e-06 prot_P35206 [cytoplasm] + 3.9179e-06 prot_P33300 [cytoplasm] + pmet_r_0752 [Golgi] => GDP [Golgi] + mannosylinositol phosphorylceramide B (C26) [Golgi]. MIPC synthase (No2), encoded by CSG2 and SUR1.
- 0.0029869 prot_P35206 [cytoplasm] + 0.0029869 prot_P38287 [cytoplasm] + pmet_r_0753 [Golgi] => GDP [Golgi] + mannosylinositol phosphorylceramide C (C24) [Golgi]. MIPC synthase (No1), encoded by CSG2 and CSH1.
- mannosylinositol phosphorylceramide C (C24) [Golgi] => 1.08841 mannosylinositol phosphorylceramide backbone [Golgi] + 0.284483 C18:0 chain [cytoplasm] + 0.368644 C24:0 chain [cytoplasm]. mannosylinositol phosphorylceramide C (C24) [Golgi] SLIME rxn, no gene assigned.
- mannosylinositol phosphorylceramide C (C24) [Golgi] => mannosylinositol phosphorylceramide C (C24) [endoplasmic reticulum]. MIPC transport, no gene assigned.
- mannosylinositol phosphorylceramide C (C24) [endoplasmic reticulum] => mannosylinositol phosphorylceramide C (C24) [Golgi]. MIPC transport (reversible), no gene assigned.
- H2O [endoplasmic reticulum] + mannosylinositol phosphorylceramide C (C24) [endoplasmic reticulum] + 1.3228e-05 prot_P40015 [cytoplasm] => ceramide-3 (C24) [endoplasmic reticulum] + mannose-1D-myo-inositol 1-phosphate [endoplasmic reticulum]. IPS phospholipase C (No1), encoded by ISC1.
- 3.9179e-06 prot_P35206 [cytoplasm] + 3.9179e-06 prot_P33300 [cytoplasm] + pmet_r_0753 [Golgi] => GDP [Golgi] + mannosylinositol phosphorylceramide C (C24) [Golgi]. MIPC synthase (No2), encoded by CSG2 and SUR1.
- 0.0029869 prot_P35206 [cytoplasm] + 0.0029869 prot_P38287 [cytoplasm] + pmet_r_0754 [Golgi] => GDP [Golgi] + mannosylinositol phosphorylceramide C (C26) [Golgi]. MIPC synthase (No1), encoded by CSG2 and CSH1.
- mannosylinositol phosphorylceramide C (C26) [Golgi] => 1.11646 mannosylinositol phosphorylceramide backbone [Golgi] + 0.284483 C18:0 chain [cytoplasm] + 0.396698 C26:0 chain [cytoplasm]. mannosylinositol phosphorylceramide C (C26) [Golgi] SLIME rxn, no gene assigned.
- mannosylinositol phosphorylceramide C (C26) [Golgi] => mannosylinositol phosphorylceramide C (C26) [endoplasmic reticulum]. MIPC transport, no gene assigned.
- mannosylinositol phosphorylceramide C (C26) [endoplasmic reticulum] => mannosylinositol phosphorylceramide C (C26) [Golgi]. MIPC transport (reversible), no gene assigned.
- H2O [endoplasmic reticulum] + mannosylinositol phosphorylceramide C (C26) [endoplasmic reticulum] + 1.3228e-05 prot_P40015 [cytoplasm] => ceramide-3 (C26) [endoplasmic reticulum] + mannose-1D-myo-inositol 1-phosphate [endoplasmic reticulum]. IPS phospholipase C (No1), encoded by ISC1.
- 3.9179e-06 prot_P35206 [cytoplasm] + 3.9179e-06 prot_P33300 [cytoplasm] + pmet_r_0754 [Golgi] => GDP [Golgi] + mannosylinositol phosphorylceramide C (C26) [Golgi]. MIPC synthase (No2), encoded by CSG2 and SUR1.
- 0.0029869 prot_P35206 [cytoplasm] + 0.0029869 prot_P38287 [cytoplasm] + pmet_r_0755 [Golgi] => GDP [Golgi] + mannosylinositol phosphorylceramide D (C24) [Golgi]. MIPC synthase (No1), encoded by CSG2 and CSH1.
- mannosylinositol phosphorylceramide D (C24) [Golgi] => 1.1044 mannosylinositol phosphorylceramide backbone [Golgi] + 0.284483 C18:0 chain [cytoplasm] + 0.368644 C24:0 chain [cytoplasm]. mannosylinositol phosphorylceramide D (C24) [Golgi] SLIME rxn, no gene assigned.
- mannosylinositol phosphorylceramide D (C24) [Golgi] => mannosylinositol phosphorylceramide D (C24) [endoplasmic reticulum]. MIPC transport, no gene assigned.
- mannosylinositol phosphorylceramide D (C24) [endoplasmic reticulum] => mannosylinositol phosphorylceramide D (C24) [Golgi]. MIPC transport (reversible), no gene assigned.
- H2O [endoplasmic reticulum] + mannosylinositol phosphorylceramide D (C24) [endoplasmic reticulum] + 1.3228e-05 prot_P40015 [cytoplasm] => ceramide-4 (C24) [endoplasmic reticulum] + mannose-1D-myo-inositol 1-phosphate [endoplasmic reticulum]. IPS phospholipase C (No1), encoded by ISC1.
- 3.9179e-06 prot_P35206 [cytoplasm] + 3.9179e-06 prot_P33300 [cytoplasm] + pmet_r_0755 [Golgi] => GDP [Golgi] + mannosylinositol phosphorylceramide D (C24) [Golgi]. MIPC synthase (No2), encoded by CSG2 and SUR1.
- 0.0029869 prot_P35206 [cytoplasm] + 0.0029869 prot_P38287 [cytoplasm] + pmet_r_0756 [Golgi] => GDP [Golgi] + mannosylinositol phosphorylceramide D (C26) [Golgi]. MIPC synthase (No1), encoded by CSG2 and CSH1.
- mannosylinositol phosphorylceramide D (C26) [Golgi] => 1.13246 mannosylinositol phosphorylceramide backbone [Golgi] + 0.284483 C18:0 chain [cytoplasm] + 0.396698 C26:0 chain [cytoplasm]. mannosylinositol phosphorylceramide D (C26) [Golgi] SLIME rxn, no gene assigned.
- mannosylinositol phosphorylceramide D (C26) [Golgi] => mannosylinositol phosphorylceramide D (C26) [endoplasmic reticulum]. MIPC transport, no gene assigned.
- mannosylinositol phosphorylceramide D (C26) [endoplasmic reticulum] => mannosylinositol phosphorylceramide D (C26) [Golgi]. MIPC transport (reversible), no gene assigned.
- H2O [endoplasmic reticulum] + mannosylinositol phosphorylceramide D (C26) [endoplasmic reticulum] + 1.3228e-05 prot_P40015 [cytoplasm] => ceramide-4 (C26) [endoplasmic reticulum] + mannose-1D-myo-inositol 1-phosphate [endoplasmic reticulum]. IPS phospholipase C (No1), encoded by ISC1.
- 3.9179e-06 prot_P35206 [cytoplasm] + 3.9179e-06 prot_P33300 [cytoplasm] + pmet_r_0756 [Golgi] => GDP [Golgi] + mannosylinositol phosphorylceramide D (C26) [Golgi]. MIPC synthase (No2), encoded by CSG2 and SUR1.
- pmet_r_0761 [mitochondrion] + 0.0012626 prot_P40360 [cytoplasm] => coenzyme A [mitochondrion] + H+ [mitochondrion] + N-acetyl-L-glutamate [mitochondrion]. N-acteylglutamate synthase (No1), encoded by ARG2.
- pmet_r_0761 [mitochondrion] + 0.0012626 prot_Q04728 [cytoplasm] => coenzyme A [mitochondrion] + H+ [mitochondrion] + N-acetyl-L-glutamate [mitochondrion]. N-acteylglutamate synthase (No2), encoded by ARG7.
- H2O [peroxisome] + NAD [peroxisome] + 0.11111 prot_P53164 [cytoplasm] => AMP [peroxisome] + 2 H+ [peroxisome] + NMN [peroxisome]. NAD diphosphatase (No1), encoded by NPY1.
- 0.00033069 prot_P32622 [cytoplasm] + pmet_r_0766 [mitochondrion] => ADP [mitochondrion] + H+ [mitochondrion] + NADP(+) [mitochondrion]. NAD kinase (No1), encoded by YEF1.
- 0.00010365 prot_P21373 [cytoplasm] + pmet_r_0766 [mitochondrion] => ADP [mitochondrion] + H+ [mitochondrion] + NADP(+) [mitochondrion]. NAD kinase (No2), encoded by UTR1.
- pmet_r_0766 [mitochondrion] + 0.00033069 prot_Q06892 [cytoplasm] => ADP [mitochondrion] + H+ [mitochondrion] + NADP(+) [mitochondrion]. NAD kinase (No3), encoded by POS5.
- pmet_r_0767 [nucleus] + 1.7253e-06 prot_P06700 [cytoplasm] => ADP-ribose [nucleus] + H+ [nucleus] + nicotinamide [nucleus]. NAD nucleosidase nuclear (No1), encoded by SIR2.
- ADP-ribose [nucleus] => ADP-ribose [cytoplasm]. ADP-ribose transport (reversible), no gene assigned.
- ADP-ribose [cytoplasm] => ADP-ribose [nucleus]. ADP-ribose transport, no gene assigned.
- nicotinamide [nucleus] => nicotinamide [cytoplasm]. nicotinamide diffusion (reversible), no gene assigned.
- nicotinamide [cytoplasm] => nicotinamide [nucleus]. nicotinamide diffusion, no gene assigned.
- pmet_r_0767 [nucleus] + 1.7253e-06 prot_P53688 [cytoplasm] => ADP-ribose [nucleus] + H+ [nucleus] + nicotinamide [nucleus]. NAD nucleosidase nuclear (No2), encoded by HST4.
- pmet_r_0767 [nucleus] + 1.7253e-06 prot_P53685 [cytoplasm] => ADP-ribose [nucleus] + H+ [nucleus] + nicotinamide [nucleus]. NAD nucleosidase nuclear (No3), encoded by HST1.
- pmet_r_0767 [nucleus] + 1.7253e-06 prot_P53687 [cytoplasm] => ADP-ribose [nucleus] + H+ [nucleus] + nicotinamide [nucleus]. NAD nucleosidase nuclear (No4), encoded by HST3.
- pmet_r_0767 [nucleus] + 1.7253e-06 prot_P53686 [cytoplasm] => ADP-ribose [nucleus] + H+ [nucleus] + nicotinamide [nucleus]. NAD nucleosidase nuclear (No5), encoded by HST2.
- H+ [cytoplasm] + NADH [cytoplasm] + ubiquinone-6 [mitochondrion] => pmet_r_0770 [cytoplasm]. NADH dehydrogenase, cytosolic/mitochondrial (arm), encoded by NDE2 or NDE1.
- pmet_r_0770 [cytoplasm] + 5.5556e-07 prot_Q07500 [cytoplasm] => NAD [cytoplasm] + ubiquinol-6 [mitochondrion]. NADH dehydrogenase, cytosolic/mitochondrial (No1), encoded by NDE2.
- pmet_r_0770 [cytoplasm] + 5.5556e-07 prot_P40215 [cytoplasm] => NAD [cytoplasm] + ubiquinol-6 [mitochondrion]. NADH dehydrogenase, cytosolic/mitochondrial (No2), encoded by NDE1.
- 1.7253e-05 prot_P32622 [cytoplasm] + pmet_r_0772 [mitochondrion] => ADP [mitochondrion] + H+ [mitochondrion] + NADPH [mitochondrion]. NADH kinase mitochondrial (No1), encoded by YEF1.
- 0.00010365 prot_P21373 [cytoplasm] + pmet_r_0772 [mitochondrion] => ADP [mitochondrion] + H+ [mitochondrion] + NADPH [mitochondrion]. NADH kinase mitochondrial (No2), encoded by UTR1.
- 1.7253e-05 prot_Q06892 [cytoplasm] + pmet_r_0772 [mitochondrion] => ADP [mitochondrion] + H+ [mitochondrion] + NADPH [mitochondrion]. NADH kinase mitochondrial (No3), encoded by POS5.
- H+ [mitochondrion] + NADH [mitochondrion] + ubiquinone-6 [mitochondrion] + 5.5556e-07 prot_P32340 [cytoplasm] => NAD [mitochondrion] + ubiquinol-6 [mitochondrion]. NADH:ubiquinone oxidoreductase (No1), encoded by NDI1.
- pmet_r_0784 [nucleus] + 0.00011526 prot_P53204 [cytoplasm] => diphosphate [nucleus] + NAD [nucleus]. nicotinamide-nucleotide adenylyltransferase (No1), encoded by NMA2.
- 0.00011526 prot_Q06178 [cytoplasm] + pmet_r_0784 [nucleus] => diphosphate [nucleus] + NAD [nucleus]. nicotinamide-nucleotide adenylyltransferase (No2), encoded by NMA1.
- H2O [Golgi] + UDP [Golgi] + 7.2527e-08 prot_P32621 [cytoplasm] => H+ [Golgi] + phosphate [Golgi] + UMP [Golgi]. nucleoside diphosphatase (No1), encoded by GDA1.
- GDP [Golgi] + H2O [Golgi] + 7.2527e-08 prot_P32621 [cytoplasm] => GMP [Golgi] + H+ [Golgi] + phosphate [Golgi]. nucleoside-diphosphatase (GDP), Golgi (No1), encoded by GDA1.
- GDP-alpha-D-mannose [cytoplasm] + GMP [Golgi] => GDP-alpha-D-mannose [Golgi] + GMP [cytoplasm]. GDP-mannose antiport, encoded by VRG4.
- GDP-alpha-D-mannose [Golgi] => GDP-alpha-D-mannose [cytoplasm]. GDP-alpha-D-mannose transport (reversible), encoded by VRG4.
- GDP-alpha-D-mannose [cytoplasm] => GDP-alpha-D-mannose [Golgi]. GDP-alpha-D-mannose transport, encoded by VRG4.
- GMP [cytoplasm] + H+ [cytoplasm] => H+ [extracellular] + GMP [extracellular]. GMP transport via proton symport (reversible), no gene assigned.
- H+ [extracellular] + GMP [extracellular] => GMP [cytoplasm] + H+ [cytoplasm]. GMP transport via proton symport, no gene assigned.
- 0.00095785 prot_P21524 [cytoplasm] + pmet_r_0975 [nucleus] => dADP [nucleus] + H2O [nucleus] + TRX1 disulphide [nucleus]. ribonucleotide reductase (No1), encoded by RNR1.
- dADP [nucleus] => dADP [cytoplasm]. dADP transport (reversible), no gene assigned.
- dADP [cytoplasm] => dADP [nucleus]. dADP transport, no gene assigned.
- 0.00095785 prot_P49723 [cytoplasm] + pmet_r_0975 [nucleus] => dADP [nucleus] + H2O [nucleus] + TRX1 disulphide [nucleus]. ribonucleotide reductase (No2), encoded by RNR4.
- 0.00095785 prot_P21672 [cytoplasm] + pmet_r_0975 [nucleus] => dADP [nucleus] + H2O [nucleus] + TRX1 disulphide [nucleus]. ribonucleotide reductase (No3), encoded by RNR3.
- 0.00095785 prot_P09938 [cytoplasm] + pmet_r_0975 [nucleus] => dADP [nucleus] + H2O [nucleus] + TRX1 disulphide [nucleus]. ribonucleotide reductase (No4), encoded by RNR2.
- 0.00095785 prot_P21524 [cytoplasm] + pmet_r_0977 [nucleus] => dCDP [nucleus] + H2O [nucleus] + TRX1 disulphide [nucleus]. ribonucleotide reductase (No1), encoded by RNR1.
- dCDP [nucleus] => dCDP [cytoplasm]. dCDP transport (reversible), no gene assigned.
- dCDP [cytoplasm] => dCDP [nucleus]. dCDP transport, no gene assigned.
- 0.00095785 prot_P49723 [cytoplasm] + pmet_r_0977 [nucleus] => dCDP [nucleus] + H2O [nucleus] + TRX1 disulphide [nucleus]. ribonucleotide reductase (No2), encoded by RNR4.
- 0.00095785 prot_P21672 [cytoplasm] + pmet_r_0977 [nucleus] => dCDP [nucleus] + H2O [nucleus] + TRX1 disulphide [nucleus]. ribonucleotide reductase (No3), encoded by RNR3.
- 0.00095785 prot_P09938 [cytoplasm] + pmet_r_0977 [nucleus] => dCDP [nucleus] + H2O [nucleus] + TRX1 disulphide [nucleus]. ribonucleotide reductase (No4), encoded by RNR2.
- 0.00095785 prot_P21524 [cytoplasm] + pmet_r_0979 [nucleus] => dGDP [nucleus] + H2O [nucleus] + TRX1 disulphide [nucleus]. ribonucleotide reductase (No1), encoded by RNR1.
- dGDP [nucleus] => dGDP [cytoplasm]. dGDP transport (reversible), no gene assigned.
- dGDP [cytoplasm] => dGDP [nucleus]. dGDP transport, no gene assigned.
- 0.00095785 prot_P49723 [cytoplasm] + pmet_r_0979 [nucleus] => dGDP [nucleus] + H2O [nucleus] + TRX1 disulphide [nucleus]. ribonucleotide reductase (No2), encoded by RNR4.
- 0.00095785 prot_P21672 [cytoplasm] + pmet_r_0979 [nucleus] => dGDP [nucleus] + H2O [nucleus] + TRX1 disulphide [nucleus]. ribonucleotide reductase (No3), encoded by RNR3.
- 0.00095785 prot_P09938 [cytoplasm] + pmet_r_0979 [nucleus] => dGDP [nucleus] + H2O [nucleus] + TRX1 disulphide [nucleus]. ribonucleotide reductase (No4), encoded by RNR2.
- pmet_r_0993 [endoplasmic reticulum] + 0.00018038 prot_P25045 [cytoplasm] + 0.00018038 prot_P40970 [cytoplasm] + 0.00018038 prot_Q3E790 [cytoplasm] => 3-ketosphinganine [endoplasmic reticulum] + carbon dioxide [endoplasmic reticulum] + coenzyme A [endoplasmic reticulum]. serine palmitotransferase (No1), encoded by TSC3 and LCB2 and LCB1.
- 3-ketosphinganine [endoplasmic reticulum] + 2 H+ [endoplasmic reticulum] + NADPH [endoplasmic reticulum] + 0.00025961 prot_P38342 [cytoplasm] => NADP(+) [endoplasmic reticulum] + sphinganine [endoplasmic reticulum]. 3-dehydrosphinganine reductase (No1), encoded by TSC10.
- pmet_r_0993 [endoplasmic reticulum] + 0.00018038 prot_P25045 [cytoplasm] + 0.00018038 prot_P40970 [cytoplasm] => 3-ketosphinganine [endoplasmic reticulum] + carbon dioxide [endoplasmic reticulum] + coenzyme A [endoplasmic reticulum]. serine palmitotransferase (No2), encoded by LCB2 and LCB1.
- pmet_r_1004 [endoplasmic reticulum] + 3.3347e-07 prot_P47013 [cytoplasm] => phosphate [endoplasmic reticulum] + phytosphingosine [endoplasmic reticulum]. sphingoid base-phosphate phosphatase (phytosphingosine 1-phosphate) (No1), encoded by LCB3.
- pmet_r_1004 [endoplasmic reticulum] + 3.3347e-07 prot_P23501 [cytoplasm] => phosphate [endoplasmic reticulum] + phytosphingosine [endoplasmic reticulum]. sphingoid base-phosphate phosphatase (phytosphingosine 1-phosphate) (No2), encoded by YSR3.
- 3.3347e-07 prot_P47013 [cytoplasm] + pmet_r_1005 [endoplasmic reticulum] => phosphate [endoplasmic reticulum] + sphinganine [endoplasmic reticulum]. sphingoid base-phosphate phosphatase (sphinganine 1-phosphatase) (No1), encoded by LCB3.
- 3.3347e-07 prot_P23501 [cytoplasm] + pmet_r_1005 [endoplasmic reticulum] => phosphate [endoplasmic reticulum] + sphinganine [endoplasmic reticulum]. sphingoid base-phosphate phosphatase (sphinganine 1-phosphatase) (No2), encoded by YSR3.
- pmet_r_1006 [endoplasmic reticulum] + 0.0065053 prot_Q06147 [cytoplasm] => ADP [endoplasmic reticulum] + H+ [endoplasmic reticulum] + phytosphingosine 1-phosphate [endoplasmic reticulum]. sphingolipid long chain base kinase (phytosphingosine) (No1), encoded by LCB5.
- phytosphingosine 1-phosphate [endoplasmic reticulum] => 0.397493 long-chain base phosphate backbone [endoplasmic reticulum] + 0.284483 C18:0 chain [cytoplasm]. phytosphingosine 1-phosphate [endoplasmic reticulum] SLIME rxn, no gene assigned.
- long-chain base phosphate backbone [endoplasmic reticulum] => long-chain base phosphate backbone [cytoplasm]. long-chain base phosphate transport, no gene assigned.
- phytosphingosine 1-phosphate [endoplasmic reticulum] + 6.4599e-06 prot_Q05567 [cytoplasm] => 2-hydroxyhexadecanal [endoplasmic reticulum] + O-phosphoethanolamine [endoplasmic reticulum]. Phytosphingosine phosphate lyase (No1), encoded by DPL1.
- H+ [endoplasmic reticulum] + O-phosphoethanolamine [endoplasmic reticulum] => H+ [cytoplasm] + O-phosphoethanolamine [cytoplasm]. O-phosphoethanolamine transport (reversible), no gene assigned.
- H+ [cytoplasm] + O-phosphoethanolamine [cytoplasm] => H+ [endoplasmic reticulum] + O-phosphoethanolamine [endoplasmic reticulum]. O-phosphoethanolamine transport, no gene assigned.
- H+ [cytoplasm] + O-phosphoethanolamine [cytoplasm] + 2.1786e-06 prot_Q12675 [cytoplasm] => H+ [extracellular] + O-phosphoethanolamine [extracellular]. O-Phosphoryl-Ethanolamine transport in via proton symport (reversible) (No1), encoded by DNF2.
- H+ [extracellular] + O-phosphoethanolamine [extracellular] + 2.1786e-06 prot_Q12675 [cytoplasm] => H+ [cytoplasm] + O-phosphoethanolamine [cytoplasm]. O-Phosphoryl-Ethanolamine transport in via proton symport (No1), encoded by DNF2.
- pmet_r_1006 [endoplasmic reticulum] + 0.0065053 prot_Q12246 [cytoplasm] => ADP [endoplasmic reticulum] + H+ [endoplasmic reticulum] + phytosphingosine 1-phosphate [endoplasmic reticulum]. sphingolipid long chain base kinase (phytosphingosine) (No2), encoded by LCB4.